A KEGG organism pathway
Organism: Mycolicibacterium litorale (Prokaryotes > Bacteria > Actinomycetota > Mycolicibacterium)
Derived from the reference map by orthology, which does not show that the pathway is active here.
Only part of this genome's gene assignments is listed here.

## Reactions
Sulfate => Adenylyl sulfate. ATP + Sulfate <=> Diphosphate + Adenylyl sulfate (R00529, EC 2.7.7.4). Catalysed by sulfate adenylyltransferase subunit 2: B1R94_07445.
3'-Phosphoadenylyl sulfate => Sulfite. Thioredoxin + 3'-Phosphoadenylyl sulfate <=> Thioredoxin disulfide + Sulfite + Adenosine 3',5'-bisphosphate (R02021, EC 1.8.4.8). Catalysed by phosphoadenosine phosphosulfate reductase: B1R94_09935.
Hydrogen sulfide => L-Cysteine. O-Acetyl-L-serine + Hydrogen sulfide <=> L-Cysteine + Acetate (R00897, EC 2.5.1.47). Catalysed by cysteine synthase: B1R94_27085.

The pathway described above: Sulfur cycle - Mycolicibacterium litorale
KEGG pathway mll01320
Class: Pathway map

## Modules complete in this genome
Cysteine biosynthesis, serine => cysteine (M00021)
